Glycerophospholipid metabolism in Escherichia coli KTE44 (part 1 of 2)
Subsystem of AGORA2 Escherichia coli KTE44, a genome-scale metabolic model of Escherichia coli KTE44, version 2.01. It holds 203 reactions and 69 genes.

- 1-Alkenyl-2-acylglycerol + CDPcholine <=> Choline plasmalogen + CMP + H+ in the cytosol. CDPcholine:1-alkenyl-2-acylglycerol cholinephosphotransferase, encoded by WP_001297350.1.
- 1-alkyl-sn-glycerol 3-phosphate(1-) + Acetyl-CoA + H+ <=> 2-Acetyl-1-alkyl-sn-glycero-3-phosphate + CoA in the cytosol. Acetyl-CoA:1-alkyl-sn-glycero-3-phosphate 2-O-acetyltransferase, encoded by WP_000989419.1 or WGI_RS12260.
- 14-methyl-hexa-decanoyl-ACP + CoA <=> acyl carrier protein + fa12coa,Anteiso-C17:0 CoA Anteisoheptadecanoyl-CoA in the cytosol. 14-methyl-hexa-decanoyl-ACP[acyl-carrier-protein] transferase (EC 2.3.1.180), encoded by WGI_RS16075.
- 2-methylbutanoyl-CoA(4-) + acyl carrier protein <=> 2-methylbutanoyl-ACP,2-methylbutyryl-ACP + CoA in the cytosol. 2-methylbutanoyl-CoA[acyl-carrier-protein] transferase (EC 2.3.1.180), encoded by WGI_RS16075.
- 12-methyl-tetra-decanoyl-ACP + CoA <=> acyl carrier protein + fa4coa,Anteiso-C15:0 CoA Anteisopentadecanoyl-CoA in the cytosol. 12-methyl-tetra-decanoyl-ACP[acyl-carrier-protein] transferase (EC 2.3.1.180), encoded by WGI_RS16075.
- acyl carrier protein + isobutyryl-CoA(4-) <=> 2-methylpropionyl-ACP,isobutyryl-ACP + CoA in the cytosol. 2-methylpropionyl-CoA[acyl-carrier-protein] transferase (EC 2.3.1.180), encoded by WGI_RS16075.
- 14-methyl-pentadecanoyl-ACP + CoA <=> acyl carrier protein + fa6coa,Iso-C16:0 CoA Isohexadecanoyl-CoA in the cytosol. 14-methyl-pentadecanoyl-ACP[acyl-carrier-protein] transferase (EC 2.3.1.180), encoded by WGI_RS16075.
- 15-methyl-hexa-decanoyl-ACP + CoA <=> acyl carrier protein + fa11coa, Iso-C17:0 CoA Isoheptadecanoyl-CoA in the cytosol. 15-methyl-hexa-decanoyl-ACP[acyl-carrier-protein] transferase (EC 2.3.1.180), encoded by WGI_RS16075.
- 13-methyl-tetra-decanoyl-ACP + CoA <=> acyl carrier protein + fa3coa,Iso-C15:0 CoA Isopentadecanoyl-CoA in the cytosol. 13-methyl-tetra-decanoyl-ACP[acyl-carrier-protein] transferase (EC 2.3.1.180), encoded by WGI_RS16075.
- 12-methyl-tridecanoyl-ACP + CoA <=> acyl carrier protein + fa1coa,Iso-C14:0 CoA Isotetradecanoyl-CoA in the cytosol. 12-methyl-tridecanoyl-ACP[acyl-carrier-protein] transferase (EC 2.3.1.180), encoded by WGI_RS16075.
- acyl carrier protein + Isovaleryl-CoA <=> 3-methylbutanoyl-ACP,isovaleryl-ACP + CoA in the cytosol. 3-methylbutanoyl-CoA[acyl-carrier-protein] transferase (EC 2.3.1.180), encoded by WGI_RS16075.
- CoA + Palmitoyl-ACP (n-C16:0ACP) <=> acyl carrier protein + Palmitoyl-CoA (n-C16:0CoA) in the cytosol. hexadecanoyl-ACP[acyl-carrier-protein] transferase (EC 2.3.1.180), encoded by WGI_RS16075.
- CoA + Octadecanoyl-ACP (n-C18:0ACP) <=> acyl carrier protein + Stearoyl-CoA (n-C18:0CoA) in the cytosol. stearyl-ACP[acyl-carrier-protein] transferase (EC 2.3.1.180), encoded by WGI_RS16075.
- CoA + Myristoyl-ACP (n-C14:0ACP) <=> acyl carrier protein + Tetradecanoyl-CoA (n-C14:0CoA) in the cytosol. tetradecanoyl-ACP[acyl-carrier-protein] transferase (EC 2.3.1.180), encoded by WGI_RS16075.
- 1-tetradecanoyl-sn-glycerol 3-phosphate + Tetradecanoyl-CoA (n-C14:0CoA) => CoA + 1,2-ditetradecanoyl-sn-glycerol 3-phosphate in the cytosol. myristoyl-1-acylglycerol-3-phosphate O-acyltransferase (EC 2.3.1.51), encoded by WP_000965722.1 or WGI_RS04640.
- CTP + H+ + 1,2-ditetradecanoyl-sn-glycerol 3-phosphate => CDP-1,2-ditetradecanoylglycerol + Diphosphate in the cytosol. CDP-diacylglycerol synthetase (n-C14:0) (EC 2.7.7.41), encoded by WP_000922446.1 or WGI_RS21185 or WGI_RS14070.
- CDP-1,2-ditetradecanoylglycerol + H2O => CMP + 2 H+ + 1,2-ditetradecanoyl-sn-glycerol 3-phosphate in the cytosol. CDP-Diacylglycerol pyrophostatase (n-C14:0) (EC 3.6.1.26), encoded by WGI_RS00260 or WP_001326656.1.
- CDP-1,2-ditetradecanoylglycerol + Glycerol 3-phosphate => CMP + H+ + Phosphatidylglycerophosphate (ditetradecanoyl, n-C14:0) in the cytosol. Phosphatidylglycerol synthase (n-C14:0) (EC 2.7.8.5), encoded by WGI_RS11435 or WGI_RS14075 or WP_001160187.1.
- H2O + Phosphatidylglycerophosphate (ditetradecanoyl, n-C14:0) => Phosphatidylglycerol (ditetradecanoyl, n-C14:0) + phosphate in the cytosol. phosphatidylglycerol phosphate phosphatase (n-C14:0) (EC 3.1.3.27), encoded by (WGI_RS19770 or WP_000154044.1) or (WP_001256538.1 or WGI_RS14940).
- 2 Phosphatidylglycerol (ditetradecanoyl, n-C14:0) <=> cardiolipin (tetratetradecanoyl, n-C14:0) + Glycerol in the cytosol. myristoyl-cardiolipin synthase (EC 2.7.8.-), encoded by WGI_RS17820 or WGI_RS15415.
- 2 Phosphatidylglycerol (dihexadecanoyl, n-C16:0) <=> cardiolipin (tetrahexadecanoyl, n-C16:0) + Glycerol in the cytosol. palmitoyl-cardiolipin synthase (EC 2.7.8.-), encoded by WGI_RS15415 or WGI_RS17820.
- 2 Phosphatidylglycerol (dioctadecanoyl, n-C18:0) <=> cardiolipin (tetraoctadecanoyl, n-C18:0) + Glycerol in the cytosol. stearoyl-cardiolipin synthase (EC 2.7.8.-), encoded by WGI_RS17820 or WGI_RS15415.
- 2 Phosphatidylglycerol (12-methyl-tetradecanoyl, anteiso-C15) <=> cardiolipin (12-methyl-tetradecanoyl, anteiso-C15) + Glycerol in the cytosol. anteisopentadecanoyl-cardiolipin synthase (EC 2.7.8.-), encoded by WGI_RS15415 or WGI_RS17820.
- 2 Phosphatidylglycerol (14-methyl-hexadecanoyl, anteiso-C17) <=> cardiolipin (14-methyl-hexadecanoyl, anteiso-C17) + Glycerol in the cytosol. anteisoheptadecanoyl-cardiolipin synthase (EC 2.7.8.-), encoded by WGI_RS15415 or WGI_RS17820.
- 2 Phosphatidylglycerol (12-methyltridecanoyl, iso-C14) <=> cardiolipin (12-methyl-tridecanoyl, iso-C14) + Glycerol in the cytosol. isotetradecanoyl-cardiolipin synthase (EC 2.7.8.-), encoded by WGI_RS17820 or WGI_RS15415.
- 2 Phosphatidylglycerol (13-methyltetradecanoyl, iso-C15) <=> cardiolipin (13-methyl-tetradecanoyl, iso-C15) + Glycerol in the cytosol. isopentadecanoyl-cardiolipin synthase (EC 2.7.8.-), encoded by WGI_RS17820 or WGI_RS15415.
- 2 Phosphatidylglycerol (14-methylpentadecanoyl, iso-C16) <=> cardiolipin (14-methyl-pentadecanoyl, iso-C16) + Glycerol in the cytosol. isohexadecanoyl-cardiolipin synthase (EC 2.7.8.-), encoded by WGI_RS15415 or WGI_RS17820.
- 2 Phosphatidylglycerol (15-methyl-hexadecanoyl, iso-C17) <=> cardiolipin (15-methyl-hexadecanoyl, iso-C17) + Glycerol in the cytosol. isoheptadecanoyl-cardiolipin synthase (EC 2.7.8.-), encoded by WGI_RS15415 or WGI_RS17820.
- Glycerol + NAD+ => glycerone + H+ + NADH in the cytosol. Glycerol dehydrogenase (EC 1.1.1.6), encoded by (WGI_RS00120 or WGI_RS19010 or WP_000374004.1) or (WP_000374004.1 or WGI_RS19010 or WGI_RS00120).
- ATP + Glycerol => ADP + Glycerol 3-phosphate + H+ in the cytosol. Glycerol Kinase (EC 2.7.1.30), encoded by WGI_RS00215 or WP_000136788.1.
- Dodecanoyl-ACP (n-C12:0ACP) + Glycerol 3-phosphate => 1-acyl-sn-glycerol 3-phosphate(2-) + acyl carrier protein in the cytosol. glycerol-3-phosphate acyltransferase (C12:0) (EC 2.3.1.15), encoded by (WGI_RS23985 or WP_001272796.1) or (WGI_RS16085 and WGI_RS04440).
- 1-acyl-sn-glycerol 3-phosphate(2-) + Dodecanoyl-ACP (n-C12:0ACP) => acyl carrier protein + 1,2-didodecanoyl-sn-glycerol 3-phosphate in the cytosol. 1-tetradecanoyl-sn-glycerol 3-phosphate O-acyltransferase (n-C12:0) (EC 2.3.1.51), encoded by WGI_RS04640 or WP_000965722.1.
- CTP + H+ + 1,2-didodecanoyl-sn-glycerol 3-phosphate => CDP-1,2-didodecanoylglycerol + Diphosphate in the cytosol. CDP-diacylglycerol synthetase (n-C12:0) (EC 2.7.7.41), encoded by WGI_RS21185 or WP_000922446.1 or WGI_RS14070.
- CDP-1,2-didodecanoylglycerol + H2O => CMP + 2 H+ + 1,2-didodecanoyl-sn-glycerol 3-phosphate in the cytosol. CDP-Diacylglycerol pyrophostatase (n-C12:0) (EC 3.6.1.26), encoded by WP_001326656.1 or WGI_RS00260.
- CDP-1,2-didodecanoylglycerol + Glycerol 3-phosphate => CMP + H+ + Phosphatidylglycerophosphate (didodecanoyl, n-C12:0) in the cytosol. Phosphatidylglycerol synthase (n-C12:0) (EC 2.7.8.5), encoded by WGI_RS11435 or WGI_RS14075 or WP_001160187.1.
- H2O + Phosphatidylglycerophosphate (didodecanoyl, n-C12:0) => Phosphatidylglycerol (didodecanoyl, n-C12:0) + phosphate in the cytosol. phosphatidylglycerol phosphate phosphatase (n-C14:0) (EC 3.1.3.27), encoded by (WP_000154044.1 or WGI_RS19770) or (WP_001256538.1 or WGI_RS14940).
- CDP-1,2-didodecanoylglycerol + L-serine => CMP + H+ + phosphatidylserine (didodecanoyl, n-C12:0) in the cytosol. Phosphatidylserine syntase (n-C12:0) (EC 2.7.8.8), encoded by WGI_RS06960.
- H+ + phosphatidylserine (didodecanoyl, n-C12:0) => CO2 + phosphatidylethanolamine (didodecanoyl, n-C12:0) in the cytosol. Phosphatidylserine decarboxylase (n-C12:0) (EC 4.1.1.65), encoded by WGI_RS23165.
- 1-acyl-sn-glycerol 3-phosphate(2-) + H2O => laurate + Glycerol 3-phosphate + H+ in the cytosol. Lysophospholipase L1 (2-acylglycerophosphotidate, n-C12:0) (EC 3.1.1.5), encoded by WGI_RS00720 or WP_000487654.1.
- Glycerol 3-phosphate + Myristoyl-ACP (n-C14:0ACP) => 1-tetradecanoyl-sn-glycerol 3-phosphate + acyl carrier protein in the cytosol. glycerol-3-phosphate acyltransferase (C14:0) (EC 2.3.1.15), encoded by (WP_001272796.1 or WGI_RS23985) or (WGI_RS04440 and WGI_RS16085).
- 1-tetradecanoyl-sn-glycerol 3-phosphate + Myristoyl-ACP (n-C14:0ACP) => acyl carrier protein + 1,2-ditetradecanoyl-sn-glycerol 3-phosphate in the cytosol. 1-tetradecanoyl-sn-glycerol 3-phosphate O-acyltransferase (n-C14:0) (EC 2.3.1.51), encoded by WP_000965722.1 or WGI_RS04640.
- 1-tetradecanoyl-sn-glycerol 3-phosphate + H2O => Glycerol 3-phosphate + H+ + tetradecanoate (n-C14:0) in the cytosol. Lysophospholipase L1 (2-acylglycerophosphotidate, n-C14:0) (EC 3.1.1.5), encoded by WGI_RS00720 or WP_000487654.1.
- Glycerol 3-phosphate + cis-tetradec-7-enoyl-[acyl-carrier protein] (n-C14:1) => 1-tetradec-7-enoyl-sn-glycerol 3-phosphate + acyl carrier protein in the cytosol. glycerol-3-phosphate acyltransferase (C14:1) (EC 2.3.1.15), encoded by (WGI_RS23985 or WP_001272796.1) or (WGI_RS16085 and WGI_RS04440).
- 1-tetradec-7-enoyl-sn-glycerol 3-phosphate + cis-tetradec-7-enoyl-[acyl-carrier protein] (n-C14:1) => acyl carrier protein + 1,2-ditetradec-7-enoyl-sn-glycerol 3-phosphate in the cytosol. 1-tetradec-7-enoyl-sn-glycerol 3-phosphate O-acyltransferase (n-C14:1) (EC 2.3.1.51), encoded by WGI_RS04640 or WP_000965722.1.
- CTP + H+ + 1,2-ditetradec-7-enoyl-sn-glycerol 3-phosphate => CDP-1,2-ditetradec-7-enoylglycerol + Diphosphate in the cytosol. CDP-diacylglycerol synthetase (n-C14:1) (EC 2.7.7.41), encoded by WGI_RS14070 or WGI_RS21185 or WP_000922446.1.
- CDP-1,2-ditetradec-7-enoylglycerol + H2O => CMP + 2 H+ + 1,2-ditetradec-7-enoyl-sn-glycerol 3-phosphate in the cytosol. CDP-Diacylglycerol pyrophostatase (n-C14:1) (EC 3.6.1.26), encoded by WGI_RS00260 or WP_001326656.1.
- CDP-1,2-ditetradec-7-enoylglycerol + Glycerol 3-phosphate => CMP + H+ + Phosphatidylglycerophosphate (ditetradec-7-enoyl, n-C14:1) in the cytosol. Phosphatidylglycerol synthase (n-C14:1) (EC 2.7.8.5), encoded by WGI_RS14075 or WGI_RS11435 or WP_001160187.1.
- H2O + Phosphatidylglycerophosphate (ditetradec-7-enoyl, n-C14:1) => Phosphatidylglycerol (ditetradec-7-enoyl, n-C14:1) + phosphate in the cytosol. phosphatidylglycerol phosphate phosphatase (n-C14:1) (EC 3.1.3.27), encoded by (WP_000154044.1 or WGI_RS19770) or (WGI_RS14940 or WP_001256538.1).
- CDP-1,2-ditetradec-7-enoylglycerol + L-serine => CMP + H+ + phosphatidylserine (ditetradec-7-enoyl, n-C14:1) in the cytosol. Phosphatidylserine syntase (n-C14:1) (EC 2.7.8.8), encoded by WGI_RS06960.
- H+ + phosphatidylserine (ditetradec-7-enoyl, n-C14:1) => CO2 + phosphatidylethanolamine (ditetradec-7-enoyl, n-C14:1) in the cytosol. Phosphatidylserine decarboxylase (n-C14:1) (EC 4.1.1.65), encoded by WGI_RS23165.
- 1-tetradec-7-enoyl-sn-glycerol 3-phosphate + H2O => Glycerol 3-phosphate + H+ + tetradecenoate (n-C14:1) in the cytosol. Lysophospholipase L1 (2-acylglycerophosphotidate, n-C14:1) (EC 3.1.1.5), encoded by WGI_RS00720 or WP_000487654.1.
- Glycerol 3-phosphate + Palmitoyl-ACP (n-C16:0ACP) => 1-hexadecanoyl-sn-glycerol 3-phosphate + acyl carrier protein in the cytosol. glycerol-3-phosphate acyltransferase (C16:0) (EC 2.3.1.15), encoded by (WP_001272796.1 or WGI_RS23985) or (WGI_RS16085 and WGI_RS04440).
- 1-hexadecanoyl-sn-glycerol 3-phosphate + Palmitoyl-CoA (n-C16:0CoA) => CoA + 1,2-dihexadecanoyl-sn-glycerol 3-phosphate in the cytosol. palmitoyl-1-acylglycerol-3-phosphate O-acyltransferase (EC 2.3.1.51), encoded by WP_000965722.1 or WGI_RS04640.
- CTP + H+ + 1,2-dihexadecanoyl-sn-glycerol 3-phosphate => CDP-1,2-dihexadecanoylglycerol + Diphosphate in the cytosol. CDP-diacylglycerol synthetase (n-C16:0) (EC 2.7.7.41), encoded by WGI_RS14070 or WP_000922446.1 or WGI_RS21185.
- CDP-1,2-dihexadecanoylglycerol + H2O => CMP + 2 H+ + 1,2-dihexadecanoyl-sn-glycerol 3-phosphate in the cytosol. CDP-Diacylglycerol pyrophostatase (n-C16:0) (EC 3.6.1.26), encoded by WP_001326656.1 or WGI_RS00260.
- CDP-1,2-dihexadecanoylglycerol + Glycerol 3-phosphate => CMP + H+ + Phosphatidylglycerophosphate (dihexadecanoyl, n-C16:0) in the cytosol. Phosphatidylglycerol synthase (n-C16:0) (EC 2.7.8.5), encoded by WP_001160187.1 or WGI_RS11435 or WGI_RS14075.
- H2O + Phosphatidylglycerophosphate (dihexadecanoyl, n-C16:0) => Phosphatidylglycerol (dihexadecanoyl, n-C16:0) + phosphate in the cytosol. phosphatidylglycerol phosphate phosphatase (n-C16:0) (EC 3.1.3.27), encoded by (WP_000154044.1 or WGI_RS19770) or (WP_001256538.1 or WGI_RS14940).
- CDP-1,2-dihexadecanoylglycerol + L-serine => CMP + H+ + phosphatidylserine (dihexadecanoyl, n-C16:0) in the cytosol. Phosphatidylserine syntase (n-C16:0) (EC 2.7.8.8), encoded by WGI_RS06960.
- H+ + phosphatidylserine (dihexadecanoyl, n-C16:0) => CO2 + phosphatidylethanolamine (dihexadecanoyl, n-C16:0) in the cytosol. Phosphatidylserine decarboxylase (n-C16:0) (EC 4.1.1.65), encoded by WGI_RS23165.
- 1-hexadecanoyl-sn-glycerol 3-phosphate + Palmitoyl-ACP (n-C16:0ACP) => acyl carrier protein + 1,2-dihexadecanoyl-sn-glycerol 3-phosphate in the cytosol. 1-hexadecanoyl-sn-glycerol 3-phosphate O-acyltransferase (n-C16:0) (EC 2.3.1.51), encoded by WGI_RS04640 or WP_000965722.1.
- 1-hexadecanoyl-sn-glycerol 3-phosphate + H2O => Glycerol 3-phosphate + H+ + Hexadecanoate (n-C16:0) in the cytosol. Lysophospholipase L1 (2-acylglycerophosphotidate, n-C16:0) (EC 3.1.1.5), encoded by WGI_RS00720 or WP_000487654.1.
- Glycerol 3-phosphate + cis-hexadec-9-enoyl-[acyl-carrier protein] (n-C16:1) => 1-hexadec-9-enoyl-sn-glycerol 3-phosphate + acyl carrier protein in the cytosol. glycerol-3-phosphate acyltransferase (C16:1) (EC 2.3.1.15), encoded by (WGI_RS23985 or WP_001272796.1) or (WGI_RS04440 and WGI_RS16085).
- 1-hexadec-9-enoyl-sn-glycerol 3-phosphate + cis-hexadec-9-enoyl-[acyl-carrier protein] (n-C16:1) => acyl carrier protein + 1,2-dihexadec-9-enoyl-sn-glycerol 3-phosphate in the cytosol. 1-hexadec-7-enoyl-sn-glycerol 3-phosphate O-acyltransferase (n-C16:1) (EC 2.3.1.51), encoded by WGI_RS04640 or WP_000965722.1.
- CTP + H+ + 1,2-dihexadec-9-enoyl-sn-glycerol 3-phosphate => CDP-1,2-dihexadec-9-enoylglycerol + Diphosphate in the cytosol. CDP-diacylglycerol synthetase (n-C16:1) (EC 2.7.7.41), encoded by WGI_RS14070 or WGI_RS21185 or WP_000922446.1.
- CDP-1,2-dihexadec-9-enoylglycerol + H2O => CMP + 2 H+ + 1,2-dihexadec-9-enoyl-sn-glycerol 3-phosphate in the cytosol. CDP-Diacylglycerol pyrophostatase (n-C16:1) (EC 3.6.1.26), encoded by WP_001326656.1 or WGI_RS00260.
- CDP-1,2-dihexadec-9-enoylglycerol + Glycerol 3-phosphate => CMP + H+ + Phosphatidylglycerophosphate (dihexadec-9-enoyl, n-C16:1) in the cytosol. Phosphatidylglycerol synthase (n-C16:1) (EC 2.7.8.5), encoded by WGI_RS14075 or WGI_RS11435 or WP_001160187.1.
- H2O + Phosphatidylglycerophosphate (dihexadec-9-enoyl, n-C16:1) => Phosphatidylglycerol (dihexadec-9-enoyl, n-C16:1) + phosphate in the cytosol. phosphatidylglycerol phosphate phosphatase (n-C16:1) (EC 3.1.3.27), encoded by (WP_000154044.1 or WGI_RS19770) or (WP_001256538.1 or WGI_RS14940).
- CDP-1,2-dihexadec-9-enoylglycerol + L-serine => CMP + H+ + phosphatidylserine (dihexadec-9-enoyl, n-C16:1) in the cytosol. Phosphatidylserine syntase (n-C16:1) (EC 2.7.8.8), encoded by WGI_RS06960.
- H+ + phosphatidylserine (dihexadec-9-enoyl, n-C16:1) => CO2 + phosphatidylethanolamine (dihexadec-9enoyl, n-C16:1) in the cytosol. Phosphatidylserine decarboxylase (n-C16:1) (EC 4.1.1.65), encoded by WGI_RS23165.
- 1-hexadec-9-enoyl-sn-glycerol 3-phosphate + H2O => Glycerol 3-phosphate + H+ + Hexadecenoate (n-C16:1) in the cytosol. Lysophospholipase L1 (2-acylglycerophosphotidate, n-C16:1) (EC 3.1.1.5), encoded by WP_000487654.1 or WGI_RS00720.
- Glycerol 3-phosphate + Octadecanoyl-ACP (n-C18:0ACP) => 1-octadecanoyl-sn-glycerol 3-phosphate + acyl carrier protein in the cytosol. glycerol-3-phosphate acyltransferase (C18:0) (EC 2.3.1.15), encoded by (WP_001272796.1 or WGI_RS23985) or (WGI_RS16085 and WGI_RS04440).
- 1-octadecanoyl-sn-glycerol 3-phosphate + Stearoyl-CoA (n-C18:0CoA) => CoA + 1,2-dioctadecanoyl-sn-glycerol 3-phosphate in the cytosol. stearoyl-1-acylglycerol-3-phosphate O-acyltransferase (EC 2.3.1.51), encoded by WGI_RS04640 or WP_000965722.1.
- CTP + H+ + 1,2-dioctadecanoyl-sn-glycerol 3-phosphate => CDP-1,2-dioctadecanoylglycerol + Diphosphate in the cytosol. CDP-diacylglycerol synthetase (n-C18:0) (EC 2.7.7.41), encoded by WGI_RS21185 or WP_000922446.1 or WGI_RS14070.
- CDP-1,2-dioctadecanoylglycerol + H2O => CMP + 2 H+ + 1,2-dioctadecanoyl-sn-glycerol 3-phosphate in the cytosol. CDP-Diacylglycerol pyrophostatase (n-C18:0) (EC 3.6.1.26), encoded by WGI_RS00260 or WP_001326656.1.
- CDP-1,2-dioctadecanoylglycerol + Glycerol 3-phosphate => CMP + H+ + Phosphatidylglycerophosphate (dioctadecanoyl, n-C18:0) in the cytosol. Phosphatidylglycerol synthase (n-C18:0) (EC 2.7.8.5), encoded by WP_001160187.1 or WGI_RS14075 or WGI_RS11435.
- H2O + Phosphatidylglycerophosphate (dioctadecanoyl, n-C18:0) => Phosphatidylglycerol (dioctadecanoyl, n-C18:0) + phosphate in the cytosol. phosphatidylglycerol phosphate phosphatase (n-C18:0) (EC 3.1.3.27), encoded by (WGI_RS19770 or WP_000154044.1) or (WP_001256538.1 or WGI_RS14940).
- CDP-1,2-dioctadecanoylglycerol + L-serine => CMP + H+ + phosphatidylserine (dioctadecanoyl, n-C18:0) in the cytosol. Phosphatidylserine syntase (n-C18:0) (EC 2.7.8.8), encoded by WGI_RS06960.
- H+ + phosphatidylserine (dioctadecanoyl, n-C18:0) => CO2 + phosphatidylethanolamine (dioctadecanoyl, n-C18:0) in the cytosol. Phosphatidylserine decarboxylase (n-C18:0) (EC 4.1.1.65), encoded by WGI_RS23165.
- 1-octadecanoyl-sn-glycerol 3-phosphate + Octadecanoyl-ACP (n-C18:0ACP) => acyl carrier protein + 1,2-dioctadecanoyl-sn-glycerol 3-phosphate in the cytosol. 1-octadecanoyl-sn-glycerol 3-phosphate O-acyltransferase (n-C18:0) (EC 2.3.1.51), encoded by WGI_RS04640 or WP_000965722.1.
- 1-octadecanoyl-sn-glycerol 3-phosphate + H2O => Glycerol 3-phosphate + H+ + octadecanoate (n-C18:0) in the cytosol. Lysophospholipase L1 (2-acylglycerophosphotidate, n-C18:0) (EC 3.1.1.5), encoded by WP_000487654.1 or WGI_RS00720.
- Glycerol 3-phosphate + cis-octadec-11-enoyl-[acyl-carrier protein] (n-C18:1) => 1-octadec-11-enoyl-sn-glycerol 3-phosphate + acyl carrier protein in the cytosol. glycerol-3-phosphate acyltransferase (C18:1) (EC 2.3.1.15), encoded by (WP_001272796.1 or WGI_RS23985) or (WGI_RS16085 and WGI_RS04440).
- 1-octadec-11-enoyl-sn-glycerol 3-phosphate + cis-octadec-11-enoyl-[acyl-carrier protein] (n-C18:1) => acyl carrier protein + 1,2-dioctadec-11-enoyl-sn-glycerol 3-phosphate in the cytosol. 1-octadec-7-enoyl-sn-glycerol 3-phosphate O-acyltransferase (n-C18:1) (EC 2.3.1.51), encoded by WP_000965722.1 or WGI_RS04640.
- CTP + H+ + 1,2-dioctadec-11-enoyl-sn-glycerol 3-phosphate => CDP-1,2-dioctadec-11-enoylglycerol + Diphosphate in the cytosol. CDP-diacylglycerol synthetase (n-C18:1) (EC 2.7.7.41), encoded by WGI_RS14070 or WGI_RS21185 or WP_000922446.1.
- CDP-1,2-dioctadec-11-enoylglycerol + H2O => CMP + 2 H+ + 1,2-dioctadec-11-enoyl-sn-glycerol 3-phosphate in the cytosol. CDP-Diacylglycerol pyrophostatase (n-C18:1) (EC 3.6.1.26), encoded by WGI_RS00260 or WP_001326656.1.
- CDP-1,2-dioctadec-11-enoylglycerol + Glycerol 3-phosphate => CMP + H+ + Phosphatidylglycerophosphate (dioctadec-11-enoyl, n-C18:1) in the cytosol. Phosphatidylglycerol synthase (n-C18:1) (EC 2.7.8.5), encoded by WP_001160187.1 or WGI_RS11435 or WGI_RS14075.
- H2O + Phosphatidylglycerophosphate (dioctadec-11-enoyl, n-C18:1) => Phosphatidylglycerol (dioctadec-11-enoyl, n-C18:1) + phosphate in the cytosol. phosphatidylglycerol phosphate phosphatase (n-C18:1) (EC 3.1.3.27), encoded by (WP_000154044.1 or WGI_RS19770) or (WGI_RS14940 or WP_001256538.1).
- CDP-1,2-dioctadec-11-enoylglycerol + L-serine => CMP + H+ + phosphatidylserine (dioctadec-11-enoyl, n-C18:1) in the cytosol. Phosphatidylserine syntase (n-C18:1) (EC 2.7.8.8), encoded by WGI_RS06960.
- H+ + phosphatidylserine (dioctadec-11-enoyl, n-C18:1) => CO2 + phosphatidylethanolamine (dioctadec-11-enoyl, n-C18:1) in the cytosol. Phosphatidylserine decarboxylase (n-C18:1) (EC 4.1.1.65), encoded by WGI_RS23165.
- 1-octadec-11-enoyl-sn-glycerol 3-phosphate + H2O => Glycerol 3-phosphate + H+ + octadecenoate (n-C18:1) in the cytosol. Lysophospholipase L1 (2-acylglycerophosphotidate, n-C18:1) (EC 3.1.1.5), encoded by WGI_RS00720 or WP_000487654.1.
- fa4coa,Anteiso-C15:0 CoA Anteisopentadecanoyl-CoA + Glycerol 3-phosphate + H+ => 1-anteisopentadecanoyl-sn-glycerol 3-phosphate (12-methyl-tetradecanoyl, anteiso-C15) + CoA in the cytosol. anteisopentadecanoyl-glycerol-3-phosphate O-acyltransferase (EC 2.3.1.15), encoded by (WP_001272796.1 or WGI_RS23985) or (WGI_RS04440 and WGI_RS16085).
- 1-anteisopentadecanoyl-sn-glycerol 3-phosphate (12-methyl-tetradecanoyl, anteiso-C15) + fa4coa,Anteiso-C15:0 CoA Anteisopentadecanoyl-CoA => CoA + H+ + 1,2-dianteisopentadecanoyl-sn-glycerol 3-phosphate (12-methyl-tetradecanoyl, anteiso-C15) in the cytosol. anteisopentadecanoyl-1-acylglycerol-3-phosphate O-acyltransferase (EC 2.3.1.51), encoded by WGI_RS04640 or WP_000965722.1.
- CTP + H+ + 1,2-dianteisopentadecanoyl-sn-glycerol 3-phosphate (12-methyl-tetradecanoyl, anteiso-C15) => CDP-1,2-dianteisopentadecanoylglycerol (12-methyl-tetradecanoyl, anteiso-C15) + Diphosphate in the cytosol. anteisopentadecanoyl-phosphatidate cytidylyltransferase (EC 2.7.7.41), encoded by WGI_RS21185 or WP_000922446.1 or WGI_RS14070.
- CDP-1,2-dianteisopentadecanoylglycerol (12-methyl-tetradecanoyl, anteiso-C15) + Glycerol 3-phosphate => CMP + H+ + Phosphatidylglycerophosphate (12-methyl-tetradecanoyl, anteiso-C15) in the cytosol. anteisopentadecanoyl-CDPdiacylglycerolsn-glycerol-3-phosphate 3-phosphatidyltransferase (EC 2.7.8.5), encoded by WP_001160187.1 or WGI_RS14075 or WGI_RS11435.
- H2O + Phosphatidylglycerophosphate (12-methyl-tetradecanoyl, anteiso-C15) => Phosphatidylglycerol (12-methyl-tetradecanoyl, anteiso-C15) + phosphate in the cytosol. anteisopentadecanoyl-Phosphatidylglycerophosphate phosphohydrolase (EC 3.1.3.27), encoded by (WP_000154044.1 or WGI_RS19770) or (WP_001256538.1 or WGI_RS14940).
- CDP-1,2-dianteisopentadecanoylglycerol (12-methyl-tetradecanoyl, anteiso-C15) + L-serine => CMP + H+ + Phosphatidylserine (12-methyl-tetradecanoyl, anteiso-C15) in the cytosol. anteisopentadecanoyl-CDPdiacylglycerol-serine O-phosphatidyltransferase (EC 2.7.8.8), encoded by WGI_RS06960.
- H+ + Phosphatidylserine (12-methyl-tetradecanoyl, anteiso-C15) => CO2 + Phosphatidylethanolamine (12-methyl-tetradecanoyl, anteiso-C15) in the cytosol. anteisopentadecanoyl-phosphatidylserine decarboxylase (EC 4.1.1.65), encoded by WGI_RS23165.
- fa12coa,Anteiso-C17:0 CoA Anteisoheptadecanoyl-CoA + Glycerol 3-phosphate => 1-anteisoheptadecanoyl-sn-glycerol 3-phosphate (14-methyl-hexadecanoyl, anteiso-C17) + CoA in the cytosol. anteisoheptadecanoyl-glycerol-3-phosphate O-acyltransferase (EC 2.3.1.15), encoded by (WP_001272796.1 or WGI_RS23985) or (WGI_RS16085 and WGI_RS04440).
- 1-anteisoheptadecanoyl-sn-glycerol 3-phosphate (14-methyl-hexadecanoyl, anteiso-C17) + fa12coa,Anteiso-C17:0 CoA Anteisoheptadecanoyl-CoA => CoA + 1,2-dianteisoheptadecanoyl-sn-glycerol 3-phosphate (14-methyl-hexadecanoyl, anteiso-C17) in the cytosol. anteisoheptadecanoyl-1-acylglycerol-3-phosphate O-acyltransferase (EC 2.3.1.51), encoded by WP_000965722.1 or WGI_RS04640.
- CTP + H+ + 1,2-dianteisoheptadecanoyl-sn-glycerol 3-phosphate (14-methyl-hexadecanoyl, anteiso-C17) => CDP-1,2-dianteisoheptadecanoylglycerol (14-methyl-hexadecanoyl, anteiso-C17) + Diphosphate in the cytosol. anteisoheptadecanoyl-phosphatidate cytidylyltransferase (EC 2.7.7.41), encoded by WP_000922446.1 or WGI_RS21185 or WGI_RS14070.
- CDP-1,2-dianteisoheptadecanoylglycerol (14-methyl-hexadecanoyl, anteiso-C17) + Glycerol 3-phosphate => CMP + H+ + Phosphatidylglycerophosphate (14-methyl-hexadecanoyl, anteiso-C17) in the cytosol. anteisoheptadecanoyl-CDPdiacylglycerolsn-glycerol-3-phosphate 3-phosphatidyltransferase (EC 2.7.8.5), encoded by WP_001160187.1 or WGI_RS11435 or WGI_RS14075.
- H2O + Phosphatidylglycerophosphate (14-methyl-hexadecanoyl, anteiso-C17) => Phosphatidylglycerol (14-methyl-hexadecanoyl, anteiso-C17) + phosphate in the cytosol. anteisoheptadecanoyl-Phosphatidylglycerophosphate phosphohydrolase (EC 3.1.3.27), encoded by (WP_000154044.1 or WGI_RS19770) or (WGI_RS14940 or WP_001256538.1).
- CDP-1,2-dianteisoheptadecanoylglycerol (14-methyl-hexadecanoyl, anteiso-C17) + L-serine => CMP + H+ + Phosphatidylserine (14-methyl-hexadecanoyl, anteiso-C17) in the cytosol. anteisoheptadecanoyl-CDPdiacylglycerol-serine O-phosphatidyltransferase (EC 2.7.8.8), encoded by WGI_RS06960.
- H+ + Phosphatidylserine (14-methyl-hexadecanoyl, anteiso-C17) => CO2 + Phosphatidylethanolamine (14-methyl-hexadecanoyl, anteiso-C17) in the cytosol. anteisoheptadecanoyl-phosphatidylserine decarboxylase (EC 4.1.1.65), encoded by WGI_RS23165.